A KEGG organism pathway
Organism: Metallosphaera sedula Ron 12/II (Prokaryotes > Archaea > Thermoproteota > Metallosphaera)
Genes are placed on KEGG's reference pathway by orthology. The organism may not use every step.

## Reactions
Glutathione => Cys-Gly + L-Glutamate. Glutathione + H2O <=> Cys-Gly + L-Glutamate (R00494, EC 3.4.19.13). Catalysed by gamma-glutamyltranspeptidase / glutathione hydrolase: DFR88_05400.
Cys-Gly => Glycine + L-Cysteine. Cys-Gly + H2O <=> L-Cysteine + Glycine (R00899, EC 3.4.11.2). Catalysed by aminopeptidase N: DFR88_05110.
Glutathione + L-Amino acid => (5-L-Glutamyl)-L-amino acid + Cys-Gly. Glutathione + L-Amino acid <=> Cys-Gly + (5-L-Glutamyl)-L-amino acid (R01262, EC 2.3.2.2). Catalysed by gamma-glutamyltranspeptidase / glutathione hydrolase: DFR88_05400.
R-S-Glutathione => R-S-Cysteinylglycine + L-Glutamate. R-S-Glutathione + H2O <=> R-S-Cysteinylglycine + L-Glutamate (R03916, EC 2.3.2.2). Catalysed by gamma-glutamyltranspeptidase / glutathione hydrolase: DFR88_05400.
R-S-Cysteinylglycine => S-Substituted L-cysteine + Glycine. R-S-Cysteinylglycine + H2O <=> S-Substituted L-cysteine + Glycine (R04951, EC 3.4.11.2). Catalysed by aminopeptidase N: DFR88_05110.
NADP+ => NADPH. Isocitrate + NADP+ <=> 2-Oxoglutarate + CO2 + NADPH + H+ (R00267, EC 1.1.1.42). Catalysed by isocitrate dehydrogenase: DFR88_03065.
Putrescine => Spermidine. S-Adenosylmethioninamine + Putrescine <=> 5'-Methylthioadenosine + Spermidine (R01920, EC 2.5.1.16). Catalysed by spermidine synthase: DFR88_06950.
Cadaverine => Aminopropylcadaverine. S-Adenosylmethioninamine + Cadaverine <=> 5'-Methylthioadenosine + Aminopropylcadaverine (R08359, EC 2.5.1.16). Catalysed by spermidine synthase: DFR88_06950.

This pathway is Glutathione metabolism - Metallosphaera sedula Ron 12/II.
KEGG pathway mpru00480
Class: Metabolism > Metabolism of other amino acids
